Pathway: Biosynthesis of secondary metabolites - Streptomyces griseofuscus (part 1 of 4)
KEGG pathway sgf01110
Organism: Streptomyces griseofuscus (Prokaryotes > Bacteria > Actinomycetota > Streptomyces)
Genes are placed on KEGG's reference pathway by orthology. The organism may not use every step.
Class: Pathway map

Valine/isoleucine biosynthesis, pyruvate => valine / 2-oxobutanoate => isoleucine (module M00019, complete in this genome)
Step 1: Pyruvate <=> (S)-2-Acetolactate. (S)-2-Acetolactate + CO2 <=> 2 Pyruvate (R00226, EC 2.2.1.6). Catalysed by acetolactate synthase I/II/III large subunit: ilvB (HEP81_01635), HEP81_02532, HEP81_05028; acetolactate synthase I/III small subunit: ilvN (HEP81_02531).
Step 2: (S)-2-Acetolactate <=> 3-Hydroxy-3-methyl-2-oxobutanoic acid (R05071, EC 1.1.1.86). Catalysed by ketol-acid reductoisomerase: HEP81_02530.
Step 3: 3-Hydroxy-3-methyl-2-oxobutanoic acid <=> (R)-2,3-Dihydroxy-3-methylbutanoate. (R)-2,3-Dihydroxy-3-methylbutanoate + NADP+ <=> 3-Hydroxy-3-methyl-2-oxobutanoic acid + NADPH + H+ (R04440, EC 1.1.1.86). Catalysed by ketol-acid reductoisomerase: HEP81_02530.
- Alternative to steps 2-3: (S)-2-Acetolactate => (R)-2,3-Dihydroxy-3-methylbutanoate. (R)-2,3-Dihydroxy-3-methylbutanoate + NADP+ <=> (S)-2-Acetolactate + NADPH + H+ (R04439, EC 1.1.1.86). Catalysed by ketol-acid reductoisomerase: HEP81_02530.
Step 4: (R)-2,3-Dihydroxy-3-methylbutanoate <=> 3-Methyl-2-oxobutanoic acid. (R)-2,3-Dihydroxy-3-methylbutanoate <=> 3-Methyl-2-oxobutanoic acid + H2O (R04441, EC 4.2.1.9). Catalysed by dihydroxy-acid dehydratase: HEP81_03493.
Step 5: 3-Methyl-2-oxobutanoic acid <=> L-Valine. L-Valine + 2-Oxoglutarate <=> 3-Methyl-2-oxobutanoic acid + L-Glutamate (R01214, EC 2.6.1.42). Catalysed by branched-chain amino acid aminotransferase: HEP81_01758, HEP81_02520, HEP81_06241.
Step 6: New starting compound: 2-Oxobutanoate <=> (S)-2-Aceto-2-hydroxybutanoate. Pyruvate + 2-Oxobutanoate <=> (S)-2-Aceto-2-hydroxybutanoate + CO2 (R08648, EC 2.2.1.6). Catalysed by acetolactate synthase I/II/III large subunit: ilvB, HEP81_02532, HEP81_05028; acetolactate synthase I/III small subunit: ilvN.
Step 7: (S)-2-Aceto-2-hydroxybutanoate <=> (R)-3-Hydroxy-3-methyl-2-oxopentanoate (R05069, EC 1.1.1.86). Catalysed by ketol-acid reductoisomerase: HEP81_02530.
Step 8: (R)-3-Hydroxy-3-methyl-2-oxopentanoate <=> (R)-2,3-Dihydroxy-3-methylpentanoate. (R)-2,3-Dihydroxy-3-methylpentanoate + NADP+ <=> (R)-3-Hydroxy-3-methyl-2-oxopentanoate + NADPH + H+ (R05068, EC 1.1.1.86). Catalysed by ketol-acid reductoisomerase: HEP81_02530.
Step 9: (R)-2,3-Dihydroxy-3-methylpentanoate <=> (S)-3-Methyl-2-oxopentanoic acid. (R)-2,3-Dihydroxy-3-methylpentanoate <=> (S)-3-Methyl-2-oxopentanoic acid + H2O (R05070, EC 4.2.1.9). Catalysed by dihydroxy-acid dehydratase: HEP81_03493.
Step 10: (S)-3-Methyl-2-oxopentanoic acid <=> L-Isoleucine. L-Isoleucine + 2-Oxoglutarate <=> (S)-3-Methyl-2-oxopentanoic acid + L-Glutamate (R02199, EC 2.6.1.42). Catalysed by branched-chain amino acid aminotransferase: HEP81_01758, HEP81_02520, HEP81_06241.

Histidine biosynthesis, PRPP => histidine (module M00026, complete in this genome)
Step 1: 5-Phospho-alpha-D-ribose 1-diphosphate <=> 1-(5-Phospho-D-ribosyl)-ATP. 1-(5-Phospho-D-ribosyl)-ATP + Diphosphate <=> ATP + 5-Phospho-alpha-D-ribose 1-diphosphate (R01071, EC 2.4.2.17). Catalysed by ATP phosphoribosyltransferase: HEP81_06350.
Step 2: 1-(5-Phospho-D-ribosyl)-ATP <=> Phosphoribosyl-AMP. 1-(5-Phospho-D-ribosyl)-ATP + H2O <=> Phosphoribosyl-AMP + Diphosphate (R04035, EC 3.6.1.31). Catalysed by phosphoribosyl-ATP pyrophosphohydrolase: HEP81_06349.
Step 3: Phosphoribosyl-AMP <=> 5-(5-Phospho-D-ribosylaminoformimino)-1-(5-phosphoribosyl)-imidazole-4-carboxamide. Phosphoribosyl-AMP + H2O <=> 5-(5-Phospho-D-ribosylaminoformimino)-1-(5-phosphoribosyl)-imidazole-4-carboxamide (R04037, EC 3.5.4.19). Catalysed by phosphoribosyl-AMP cyclohydrolase: hisI (HEP81_05728).
Step 4: 5-(5-Phospho-D-ribosylaminoformimino)-1-(5-phosphoribosyl)-imidazole-4-carboxamide <=> N-(5'-Phospho-D-1'-ribulosylformimino)-5-amino-1-(5''-phospho-D-ribosyl)-4-imidazolecarboxamide (R04640, EC 5.3.1.16). Catalysed by phosphoribosyl isomerase A: priA (HEP81_05721).
Step 5: N-(5'-Phospho-D-1'-ribulosylformimino)-5-amino-1-(5''-phospho-D-ribosyl)-4-imidazolecarboxamide <=> D-erythro-1-(Imidazol-4-yl)glycerol 3-phosphate. N-(5'-Phospho-D-1'-ribulosylformimino)-5-amino-1-(5''-phospho-D-ribosyl)-4-imidazolecarboxamide + L-Glutamine <=> D-erythro-1-(Imidazol-4-yl)glycerol 3-phosphate + 1-(5'-Phosphoribosyl)-5-amino-4-imidazolecarboxamide + L-Glutamate (R04558, EC 4.3.2.10). Catalysed by imidazole glycerol-phosphate synthase subunit HisF: hisF_1 (HEP81_00139), hisF_2 (HEP81_01640), HEP81_05723; imidazole glycerol-phosphate synthase subunit HisH: hisH (HEP81_05720).
Step 6: D-erythro-1-(Imidazol-4-yl)glycerol 3-phosphate <=> 3-(Imidazol-4-yl)-2-oxopropyl phosphate. D-erythro-1-(Imidazol-4-yl)glycerol 3-phosphate <=> 3-(Imidazol-4-yl)-2-oxopropyl phosphate + H2O (R03457, EC 4.2.1.19). Catalysed by imidazoleglycerol-phosphate dehydratase: hisB (HEP81_05718).
Step 7: 3-(Imidazol-4-yl)-2-oxopropyl phosphate <=> L-Histidinol phosphate. L-Histidinol phosphate + 2-Oxoglutarate <=> 3-(Imidazol-4-yl)-2-oxopropyl phosphate + L-Glutamate (R03243, EC 2.6.1.9). Catalysed by histidinol-phosphate aminotransferase: hisC (HEP81_03944), HEP81_05717, HEP81_05908.
Step 8: L-Histidinol phosphate <=> L-Histidinol. L-Histidinol phosphate + H2O <=> L-Histidinol + Orthophosphate (R03013, EC 3.1.3.15). Catalysed by histidinol-phosphatase: hisN (HEP81_02809).
Step 9: L-Histidinol <=> L-Histidinal. L-Histidinol + NAD+ <=> L-Histidinal + NADH + H+ (R03012, EC 1.1.1.23). Catalysed by histidinol dehydrogenase: hisD (HEP81_05716).
Step 10: L-Histidinal <=> L-Histidine. L-Histidinal + H2O + NAD+ <=> L-Histidine + NADH + H+ (R01163, EC 1.1.1.23). Catalysed by histidinol dehydrogenase: hisD.

Heme biosynthesis, plants and bacteria, glutamate => heme (module M00121, complete in this genome)
Step 1: L-Glutamate <=> L-Glutamyl-tRNA(Glu). tRNA(Glu) + L-Glutamate + ATP <=> L-Glutamyl-tRNA(Glu) + Diphosphate + AMP (R05578, EC 6.1.1.17). Catalysed by glutamyl-tRNA synthetase: gltX (HEP81_02491).
Step 2: L-Glutamyl-tRNA(Glu) <=> (S)-4-Amino-5-oxopentanoate. L-Glutamyl-tRNA(Glu) + NADPH + H+ <=> (S)-4-Amino-5-oxopentanoate + tRNA(Glu) + NADP+ (R04109, EC 1.2.1.70). Catalysed by glutamyl-tRNA reductase: HEP81_03466.
Step 3: (S)-4-Amino-5-oxopentanoate <=> 5-Aminolevulinate. 5-Aminolevulinate <=> (S)-4-Amino-5-oxopentanoate (R02272, EC 5.4.3.8). Catalysed by glutamate-1-semialdehyde 2,1-aminomutase: HEP81_00327, hemL_2 (HEP81_03410), HEP81_07114.
Step 4: 5-Aminolevulinate <=> Porphobilinogen. 2 5-Aminolevulinate <=> Porphobilinogen + 2 H2O (R00036, EC 4.2.1.24). Catalysed by porphobilinogen synthase: HEP81_03456.
Step 5: Porphobilinogen <=> Hydroxymethylbilane. 4 Porphobilinogen + H2O <=> Hydroxymethylbilane + 4 Ammonia (R00084, EC 2.5.1.61). Catalysed by hydroxymethylbilane synthase: HEP81_03465, hemC (HEP81_07092).
Step 6: Hydroxymethylbilane <=> Uroporphyrinogen III. Hydroxymethylbilane <=> Uroporphyrinogen III + H2O (R03165, EC 4.2.1.75). Catalysed by uroporphyrinogen III methyltransferase / synthase: HEP81_03464.
Step 7: Uroporphyrinogen III <=> Coproporphyrinogen III. Uroporphyrinogen III <=> Coproporphyrinogen III + 4 CO2 (R03197, EC 4.1.1.37). Catalysed by uroporphyrinogen decarboxylase: hemE (HEP81_01955).
Step 8: Coproporphyrinogen III <=> Protoporphyrinogen IX. Coproporphyrinogen III + 2 S-Adenosyl-L-methionine <=> Protoporphyrinogen IX + 2 CO2 + 2 L-Methionine + 2 5'-Deoxyadenosine (R06895, EC 1.3.98.3). Catalysed by oxygen-independent coproporphyrinogen III oxidase: HEP81_07380.
Step 9: Protoporphyrinogen IX <=> Protoporphyrin. Protoporphyrinogen IX + 3 Oxygen <=> Protoporphyrin + 3 Hydrogen peroxide (R03222, EC 1.3.3.4). Catalysed by protoporphyrinogen/coproporphyrinogen III oxidase: HEP81_00464, hemY (HEP81_00806), hemG (HEP81_01952).
Step 10: Protoporphyrin <=> Heme. Protoporphyrin + Fe2+ <=> Heme + 2 H+ (R00310, EC 4.98.1.1). Catalysed by protoporphyrin/coproporphyrin ferrochelatase: hemH (HEP81_02193).

C5 isoprenoid biosynthesis, non-mevalonate pathway (module M00096, complete in this genome)
Step 1: D-Glyceraldehyde 3-phosphate + Pyruvate <=> 1-Deoxy-D-xylulose 5-phosphate. Pyruvate + D-Glyceraldehyde 3-phosphate <=> 1-Deoxy-D-xylulose 5-phosphate + CO2 (R05636, EC 2.2.1.7). Catalysed by 1-deoxy-D-xylulose-5-phosphate synthase: dxs_1 (HEP81_01164), dxs_2 (HEP81_01964).
Step 2: 1-Deoxy-D-xylulose 5-phosphate <=> 2-C-Methyl-D-erythritol 4-phosphate. 2-C-Methyl-D-erythritol 4-phosphate + NADP+ <=> 1-Deoxy-D-xylulose 5-phosphate + NADPH + H+ (R05688, EC 1.1.1.267). Catalysed by 1-deoxy-D-xylulose-5-phosphate reductoisomerase: HEP81_02367.
Step 3: 2-C-Methyl-D-erythritol 4-phosphate <=> 4-(Cytidine 5'-diphospho)-2-C-methyl-D-erythritol. 2-C-Methyl-D-erythritol 4-phosphate + CTP <=> 4-(Cytidine 5'-diphospho)-2-C-methyl-D-erythritol + Diphosphate (R05633, EC 2.7.7.60). Catalysed by 2-C-methyl-D-erythritol 4-phosphate cytidylyltransferase: HEP81_04198.
Step 4: 4-(Cytidine 5'-diphospho)-2-C-methyl-D-erythritol <=> 2-Phospho-4-(cytidine 5'-diphospho)-2-C-methyl-D-erythritol. 4-(Cytidine 5'-diphospho)-2-C-methyl-D-erythritol + ATP <=> 2-Phospho-4-(cytidine 5'-diphospho)-2-C-methyl-D-erythritol + ADP (R05634, EC 2.7.1.148). Catalysed by 4-diphosphocytidyl-2-C-methyl-D-erythritol kinase: HEP81_04504.
Step 5: 2-Phospho-4-(cytidine 5'-diphospho)-2-C-methyl-D-erythritol <=> 2-C-Methyl-D-erythritol 2,4-cyclodiphosphate. 2-Phospho-4-(cytidine 5'-diphospho)-2-C-methyl-D-erythritol <=> 2-C-Methyl-D-erythritol 2,4-cyclodiphosphate + CMP (R05637, EC 4.6.1.12). Catalysed by 2-C-methyl-D-erythritol 2,4-cyclodiphosphate synthase: HEP81_04199.
Step 6: 2-C-Methyl-D-erythritol 2,4-cyclodiphosphate <=> 1-Hydroxy-2-methyl-2-butenyl 4-diphosphate. 2-C-Methyl-D-erythritol 2,4-cyclodiphosphate + 2 Reduced ferredoxin <=> 1-Hydroxy-2-methyl-2-butenyl 4-diphosphate + H2O + 2 Oxidized ferredoxin (R08689, EC 1.17.7.1). Catalysed by (E)-4-hydroxy-3-methylbut-2-enyl-diphosphate synthase: HEP81_01165, HEP81_02365. Alternatively: 1-Hydroxy-2-methyl-2-butenyl 4-diphosphate + H2O + Oxidized flavodoxin <=> 2-C-Methyl-D-erythritol 2,4-cyclodiphosphate + Reduced flavodoxin (R10859, EC 1.17.7.3). Catalysed by (E)-4-hydroxy-3-methylbut-2-enyl-diphosphate synthase: HEP81_01165, HEP81_02365.
Step 7: 1-Hydroxy-2-methyl-2-butenyl 4-diphosphate <=> Isopentenyl diphosphate. 1-Hydroxy-2-methyl-2-butenyl 4-diphosphate + 2 Reduced ferredoxin + 2 H+ <=> Isopentenyl diphosphate + 2 Oxidized ferredoxin + H2O (R05884, EC 1.17.7.4). Catalysed by 4-hydroxy-3-methylbut-2-en-1-yl diphosphate reductase: HEP81_02288, HEP81_02949.
Step 8: Isopentenyl diphosphate <=> Dimethylallyl diphosphate (R01123, EC 5.3.3.2). Catalysed by isopentenyl-diphosphate Delta-isomerase: HEP81_01183.

Type II polyketide backbone biosynthesis, acyl-CoA + malonyl-CoA => polyketide (module M00778, complete in this genome)
Step 1: Malonyl-CoA <=> 3,5,7,9,11,13,15-Heptaoxo-hexadecanoyl-[acp]. 8 Malonyl-CoA + Acyl-carrier protein <=> 3,5,7,9,11,13,15-Heptaoxo-hexadecanoyl-[acp] + 8 CO2 + 8 CoA (R09258, EC 2.3.1.-). Catalysed by minimal PKS ketosynthase (KS/KS alpha): HEP81_07943; minimal PKS chain-length factor (CLF/KS beta): HEP81_07942; minimal PKS acyl carrier protein: HEP81_07941.
Step 2: 3,5,7,9,11,13,15-Heptaoxo-hexadecanoyl-[acp] <=> 7,9,12-Octaketide intermediate 1 (R09259). Catalysed by minimal PKS ketosynthase (KS/KS alpha): HEP81_07943; minimal PKS chain-length factor (CLF/KS beta): HEP81_07942; minimal PKS acyl carrier protein: HEP81_07941.
Step 3: 7,9,12-Octaketide intermediate 1 <=> 7,9,12-Octaketide intermediate 2. 7,9,12-Octaketide intermediate 1 + NADPH + H+ <=> 7,9,12-Octaketide intermediate 2 + NADP+ (R09262, EC 1.1.1.-). Catalysed by ketoreductase: HEP81_07937.
Step 4: 7,9,12-Octaketide intermediate 2 <=> 7,9,12-Octaketide intermediate 3. 7,9,12-Octaketide intermediate 2 <=> 7,9,12-Octaketide intermediate 3 + 2 H2O (R09265, EC 4.2.1.-). Catalysed by aromatase: HEP81_07936.
Step 5: 7,9,12-Octaketide intermediate 3 <=> Octaketide bicyclic intermediate. 7,9,12-Octaketide intermediate 3 <=> Octaketide bicyclic intermediate + H2O (R09305, EC 4.-.-.-). Catalysed by cyclase: HEP81_07940.
Step 6: From the substrate of step 1: Malonamoyl-[acyl-carrier protein] + Malonyl-CoA <=> 18-Carbamoyl-3,5,7,9,11,13,15,17-octaoxooctadecanoyl-[acp]. Malonamoyl-[acyl-carrier protein] + 8 Malonyl-CoA <=> 18-Carbamoyl-3,5,7,9,11,13,15,17-octaoxooctadecanoyl-[acp] + 8 CO2 + 8 CoA (R11516, EC 2.3.1.260). Catalysed by minimal PKS ketosynthase (KS/KS alpha): HEP81_07943; minimal PKS chain-length factor (CLF/KS beta): HEP81_07942; minimal PKS acyl carrier protein: HEP81_07941.
Step 7: 18-Carbamoyl-3,5,7,9,11,13,15,17-octaoxooctadecanoyl-[acp] <=> C-9 Reduced nonaketamide. 18-Carbamoyl-3,5,7,9,11,13,15,17-octaoxooctadecanoyl-[acp] + NADPH + H+ <=> C-9 Reduced nonaketamide + NADP+ (R06642, EC 1.1.1.-). Catalysed by ketoreductase: HEP81_07937.
Step 8: C-9 Reduced nonaketamide <=> Nonaketamide monocyclic intermediate. Reaction R09187. No gene is listed for this step.
Step 9: Nonaketamide monocyclic intermediate <=> Nonaketamide tricyclic intermediate. Reaction R09188. No gene is listed for this step.
Step 10: From the substrate of step 6: Malonyl-CoA <=> 3,5,7,9,11,13,15,17,19-Nonaoxo-eicosanoyl-[acp]. 10 Malonyl-CoA + Acyl-carrier protein <=> 3,5,7,9,11,13,15,17,19-Nonaoxo-eicosanoyl-[acp] + 10 CO2 + 10 CoA (R06643, EC 2.3.1.235, 2.3.1.-). Catalysed by minimal PKS ketosynthase (KS/KS alpha): HEP81_07943; minimal PKS chain-length factor (CLF/KS beta): HEP81_07942; minimal PKS acyl carrier protein: HEP81_07941.
Step 11: 3,5,7,9,11,13,15,17,19-Nonaoxo-eicosanoyl-[acp] => 7,9,12-Decaketide intermediate 1. Reaction R09260. No gene is listed for this step.
Step 12: 7,9,12-Decaketide intermediate 1 <=> 7,9,12-Decaketide intermediate 2. 7,9,12-Decaketide intermediate 1 + NADPH + H+ <=> 7,9,12-Decaketide intermediate 2 + NADP+ (R09263, EC 1.1.1.-). Catalysed by ketoreductase: HEP81_07937.
Step 13: 7,9,12-Decaketide intermediate 2 <=> 7,9,12-Decaketide intermediate 3. Reaction R09266. No gene is listed for this step.
Step 14: 7,9,12-Decaketide intermediate 3 <=> Deoxynogalonate. Reaction R09325. No gene is listed for this step.
Step 15: From the product of step 10: 3,5,7,9,11,13,15,17,19-Nonaoxo-eicosanoyl-[acp] <=> 7,12-Decaketide intermediate 1. Reaction R09268. No gene is listed for this step.
Step 16: 7,12-Decaketide intermediate 1 <=> Decaketide tricyclic intermediate. Reaction R09350. No gene is listed for this step.
Step 17: From the product of step 10: 3,5,7,9,11,13,15,17,19-Nonaoxo-eicosanoyl-[acp] <=> 9,14-Decaketide intermediate 1. Reaction R09269. No gene is listed for this step.

Siroheme biosynthesis, glutamyl-tRNA => siroheme (module M00846, complete in this genome)
Step 1: L-Glutamyl-tRNA(Glu) <=> (S)-4-Amino-5-oxopentanoate. Reaction R04109 (HEP81_03466), as in step 2 of module M00121.
Step 2: (S)-4-Amino-5-oxopentanoate <=> 5-Aminolevulinate. Reaction R02272 (HEP81_00327, hemL_2, HEP81_07114), as in step 3 of module M00121.
Step 3: 5-Aminolevulinate <=> Porphobilinogen. Reaction R00036 (HEP81_03456), as in step 4 of module M00121.
Step 4: Porphobilinogen <=> Hydroxymethylbilane. Reaction R00084 (HEP81_03465, hemC), as in step 5 of module M00121.
Step 5: Hydroxymethylbilane <=> Uroporphyrinogen III. Reaction R03165 (HEP81_03464), as in step 6 of module M00121.
Step 6: Uroporphyrinogen III <=> Precorrin 2. 2 S-Adenosyl-L-methionine + Uroporphyrinogen III <=> 2 S-Adenosyl-L-homocysteine + Precorrin 2 (R03194, EC 2.1.1.107). Catalysed by uroporphyrin-III C-methyltransferase / precorrin-2 dehydrogenase / sirohydrochlorin ferrochelatase: cobA (HEP81_06229); uroporphyrinogen III methyltransferase / synthase: HEP81_03464.
Step 7: Precorrin 2 <=> Sirohydrochlorin. Precorrin 2 + NAD+ <=> Sirohydrochlorin + NADH + H+ (R03947, EC 1.3.1.76). Catalysed by uroporphyrin-III C-methyltransferase / precorrin-2 dehydrogenase / sirohydrochlorin ferrochelatase: cobA.
Step 8: Sirohydrochlorin <=> Siroheme. Siroheme + 2 H+ <=> Fe2+ + Sirohydrochlorin (R02864, EC 4.99.1.4). Catalysed by uroporphyrin-III C-methyltransferase / precorrin-2 dehydrogenase / sirohydrochlorin ferrochelatase: cobA.

Glyoxylate cycle (module M00012, complete in this genome)
Step 1: Acetyl-CoA + Oxaloacetate <=> Citrate. Citrate + CoA <=> Acetyl-CoA + H2O + Oxaloacetate (R00351, EC 2.3.3.1, 2.3.3.5). Catalysed by citrate synthase: gltA (HEP81_00427), HEP81_00432, HEP81_02212, HEP81_02213, HEP81_04313, HEP81_05063; 2-methylcitrate synthase: HEP81_00980.
Step 2: Citrate <=> cis-Aconitate. Citrate <=> cis-Aconitate + H2O (R01325, EC 4.2.1.3). Catalysed by aconitate hydratase A / 2-methylisocitrate dehydratase: acnA (HEP81_01981).
Step 3: cis-Aconitate <=> Isocitrate. Isocitrate <=> cis-Aconitate + H2O (R01900, EC 4.2.1.3). Catalysed by aconitate hydratase A / 2-methylisocitrate dehydratase: acnA.
Step 4: Isocitrate <=> Glyoxylate. Isocitrate <=> Succinate + Glyoxylate (R00479, EC 4.1.3.1). Catalysed by isocitrate/methylisocitrate lyase: HEP81_00975.
Step 5: Acetyl-CoA + Glyoxylate <=> (S)-Malate. (S)-Malate + CoA <=> Acetyl-CoA + H2O + Glyoxylate (R00472, EC 2.3.3.9). Catalysed by malate synthase: HEP81_00976, HEP81_01733.
Step 6: (S)-Malate <=> Oxaloacetate. (S)-Malate + NAD+ <=> Oxaloacetate + NADH + H+ (R00342, EC 1.1.1.37). Catalysed by malate dehydrogenase: HEP81_03136.

Threonine biosynthesis, aspartate => homoserine => threonine (module M00018, complete in this genome)
Step 1: L-Aspartate <=> 4-Phospho-L-aspartate. ATP + L-Aspartate <=> ADP + 4-Phospho-L-aspartate (R00480, EC 2.7.2.4). Catalysed by aspartate kinase: HEP81_03660.
Step 2: 4-Phospho-L-aspartate <=> L-Aspartate 4-semialdehyde. L-Aspartate 4-semialdehyde + Orthophosphate + NADP+ <=> 4-Phospho-L-aspartate + NADPH + H+ (R02291, EC 1.2.1.11). Catalysed by aspartate-semialdehyde dehydrogenase: HEP81_03659, HEP81_05128.
Step 3: L-Aspartate 4-semialdehyde <=> L-Homoserine. L-Homoserine + NAD+ <=> L-Aspartate 4-semialdehyde + NADH + H+ (R01773, EC 1.1.1.3). Catalysed by homoserine dehydrogenase: HEP81_02693. Alternatively: L-Homoserine + NADP+ <=> L-Aspartate 4-semialdehyde + NADPH + H+ (R01775, EC 1.1.1.3). Catalysed by homoserine dehydrogenase: HEP81_02693.
Step 4: L-Homoserine <=> O-Phospho-L-homoserine. ATP + L-Homoserine <=> ADP + O-Phospho-L-homoserine (R01771, EC 2.7.1.39). Catalysed by homoserine kinase: HEP81_02691.
Step 5: O-Phospho-L-homoserine <=> L-Threonine. O-Phospho-L-homoserine + H2O <=> L-Threonine + Orthophosphate (R01466, EC 4.2.3.1). Catalysed by threonine synthase: HEP81_02692, HEP81_04244.

Lycopene biosynthesis, geranylgeranyl-PP => lycopene (module M00097, complete in this genome)
Step 1: Geranylgeranyl diphosphate <=> Prephytoene diphosphate. 2 Geranylgeranyl diphosphate <=> Diphosphate + Prephytoene diphosphate (R02065, EC 2.5.1.32). Catalysed by 15-cis-phytoene synthase: hpnD (HEP81_01172), HEP81_07770, HEP81_07980.
Step 2: Prephytoene diphosphate <=> 15-cis-Phytoene. Prephytoene diphosphate <=> Diphosphate + 15-cis-Phytoene (R04218, EC 2.5.1.32). Catalysed by 15-cis-phytoene synthase: hpnD, HEP81_07770, HEP81_07980.
Step 3: 15-cis-Phytoene <=> 15,9'-dicis-Phytofluene. Reaction R09653. No gene is listed for this step.
Step 4: 15,9'-dicis-Phytofluene <=> 9,15,9'-tricis-zeta-Carotene. Reaction R09654. No gene is listed for this step.
Step 5: 9,15,9'-tricis-zeta-Carotene <=> 9,9'-dicis-zeta-Carotene. Reaction R09655. No gene is listed for this step.
Step 6: 9,9'-dicis-zeta-Carotene <=> 7,9,9'-tricis-Neurosporene. Reaction R09656. No gene is listed for this step.
Step 7: 7,9,9'-tricis-Neurosporene <=> 7,9,7',9'-tetracis-Lycopene. Reaction R09658. No gene is listed for this step.
Step 8: 7,9,7',9'-tetracis-Lycopene <=> Lycopene. Reaction R07512. No gene is listed for this step.
Step 9: From the product of step 2: 15-cis-Phytoene <=> all-trans-Phytofluene. 15-cis-Phytoene + Acceptor <=> all-trans-Phytofluene + Reduced acceptor (R09692, EC 1.3.99.28, 1.3.99.29, 1.3.99.31). Catalysed by phytoene desaturase: HEP81_07769, HEP81_07981.
Step 10: all-trans-Phytofluene <=> all-trans-zeta-Carotene. all-trans-Phytofluene + Acceptor <=> all-trans-zeta-Carotene + Reduced acceptor (R04787, EC 1.3.99.28, 1.3.99.29, 1.3.99.31). Catalysed by phytoene desaturase: HEP81_07769, HEP81_07981.
Step 11: all-trans-zeta-Carotene <=> all-trans-Neurosporene. all-trans-zeta-Carotene + Reduced acceptor + Oxygen <=> all-trans-Neurosporene + 2 H2O + Acceptor (R04798, EC 1.3.99.26, 1.3.99.28, 1.3.99.31). Catalysed by phytoene desaturase: HEP81_07769, HEP81_07981.
Step 12: all-trans-Neurosporene <=> Lycopene. all-trans-Neurosporene + Reduced acceptor + Oxygen <=> Lycopene + Acceptor + 2 H2O (R04800, EC 1.3.99.26, 1.3.99.31). Catalysed by phytoene desaturase: HEP81_07769, HEP81_07981.

Ornithine-ammonia cycle (module M00978, complete in this genome)
Step 1: Ammonia <=> L-Glutamine. ATP + L-Glutamate + Ammonia <=> ADP + Orthophosphate + L-Glutamine (R00253, EC 6.3.1.2). Catalysed by glutamine synthetase: HEP81_01108, glnA_1 (HEP81_05521), HEP81_05563, glnA_2 (HEP81_05574), HEP81_06164.
Step 2: L-Glutamine <=> Carbamoyl phosphate. 2 ATP + L-Glutamine + HCO3- + H2O <=> 2 ADP + Orthophosphate + L-Glutamate + Carbamoyl phosphate (R00575, EC 6.3.5.5). Catalysed by carbamoyl-phosphate synthase large subunit: HEP81_06302; carbamoyl-phosphate synthase small subunit: HEP81_06301.
Step 3: Carbamoyl phosphate <=> L-Citrulline. Carbamoyl phosphate + L-Ornithine <=> Orthophosphate + L-Citrulline (R01398, EC 2.1.3.3). Catalysed by ornithine carbamoyltransferase: HEP81_01748, HEP81_02114.
Step 4: L-Citrulline <=> N-(L-Arginino)succinate. ATP + L-Citrulline + L-Aspartate <=> AMP + Diphosphate + N-(L-Arginino)succinate (R01954, EC 6.3.4.5). Catalysed by argininosuccinate synthase: HEP81_06211.
Step 5: N-(L-Arginino)succinate <=> L-Arginine. N-(L-Arginino)succinate <=> Fumarate + L-Arginine (R01086, EC 4.3.2.1). Catalysed by argininosuccinate lyase: HEP81_01301, argH_1 (HEP81_01737), argH_2 (HEP81_06212).
Step 6: L-Arginine <=> CO2 + Ammonia. L-Arginine + 2 H2O <=> L-Ornithine + CO2 + 2 Ammonia (R13308, EC 3.5.3.27). Catalysed by arginine dihydrolase: HEP81_06590.

Pantothenate biosynthesis, valine/L-aspartate => pantothenate (module M00119, complete in this genome)
Step 1: L-Valine <=> 3-Methyl-2-oxobutanoic acid. Reaction R01214 (HEP81_01758, HEP81_02520, HEP81_06241), as in step 5 of module M00019.
Step 2: 3-Methyl-2-oxobutanoic acid <=> 2-Dehydropantoate. 5,10-Methylenetetrahydrofolate + 3-Methyl-2-oxobutanoic acid + H2O <=> Tetrahydrofolate + 2-Dehydropantoate (R01226, EC 2.1.2.11). Catalysed by 3-methyl-2-oxobutanoate hydroxymethyltransferase: panB_1 (HEP81_01770), panB_2 (HEP81_05500).
Step 3: 2-Dehydropantoate <=> (R)-Pantoate. (R)-Pantoate + NADP+ <=> 2-Dehydropantoate + NADPH + H+ (R02472, EC 1.1.1.169). Catalysed by 2-dehydropantoate 2-reductase: HEP81_01710, HEP81_01901.
Step 4: New starting compound: L-Aspartate <=> beta-Alanine. L-Aspartate <=> beta-Alanine + CO2 (R00489, EC 4.1.1.11, 4.1.1.15). Catalysed by aspartate 1-decarboxylase: HEP81_00912, panD (HEP81_03586); glutamate decarboxylase: HEP81_03551.
Step 5: (R)-Pantoate + beta-Alanine <=> Pantothenate. ATP + (R)-Pantoate + beta-Alanine <=> AMP + Diphosphate + Pantothenate (R02473, EC 6.3.2.1). Catalysed by pantoate--beta-alanine ligase: panC (HEP81_01775), HEP81_03524.

Deferoxamine biosynthesis, lysine => deferoxamine E/B (module M01053, complete in this genome)
Step 1: L-Lysine <=> Cadaverine. L-Lysine <=> Cadaverine + CO2 (R00462, EC 4.1.1.18). Catalysed by lysine decarboxylase: HEP81_05014.
Step 2: Cadaverine => N-Hydroxycadaverine. Cadaverine + FADH2 + Oxygen <=> N-Hydroxycadaverine + FAD + H2O (R13598, EC 1.14.13.-). Catalysed by putrescine/cadaverine/1,3-diaminopropane N-hydroxylase: HEP81_05013, HEP81_05771.
Step 3: N-Hydroxycadaverine => N1-Hydroxy-N1-succinylcadaverine. N-Hydroxycadaverine + Succinyl-CoA <=> N1-Hydroxy-N1-succinylcadaverine + CoA (R13599, EC 2.3.1.-). Catalysed by hydroxycadaverine acyltransferase: HEP81_05012.
Step 4: N1-Hydroxy-N1-succinylcadaverine => Desferrioxamine G1. 3 N1-Hydroxy-N1-succinylcadaverine + ATP <=> Desferrioxamine G1 + Diphosphate + AMP + H2O (R13601, EC 6.3.2.-). Catalysed by desferrioxamine E synthetase: HEP81_05011.
Step 5: Desferrioxamine G1 => Desferrioxamine E. Desferrioxamine G1 + ATP <=> Desferrioxamine E + Diphosphate + AMP (R13602, EC 2.3.1.-). Catalysed by desferrioxamine E synthetase: HEP81_05011.
Step 6: From the product of step 2: N-Hydroxycadaverine => N-Hydroxy-N-acetylcadaverine. N-Hydroxycadaverine + Acetyl-CoA <=> N-Hydroxy-N-acetylcadaverine + CoA (R13600). Catalysed by hydroxycadaverine acyltransferase: HEP81_05012.
Step 7: N-Hydroxy-N-acetylcadaverine + N1-Hydroxy-N1-succinylcadaverine => Deferoxamine. Reaction R13603. No gene is listed for this step.

Leucine biosynthesis, 2-oxoisovalerate => 2-oxoisocaproate (module M00432, complete in this genome)
Step 1: 3-Methyl-2-oxobutanoic acid + Acetyl-CoA <=> alpha-Isopropylmalate. alpha-Isopropylmalate + CoA <=> Acetyl-CoA + 3-Methyl-2-oxobutanoic acid + H2O (R01213, EC 2.3.3.13). Catalysed by 2-isopropylmalate synthase: HEP81_02512, leuA (HEP81_05256).
Step 2: alpha-Isopropylmalate <=> (2R,3S)-3-Isopropylmalate. alpha-Isopropylmalate <=> 2-Isopropylmaleate + H2O (R03968, EC 4.2.1.33). Catalysed by 3-isopropylmalate/(R)-2-methylmalate dehydratase large subunit: leuC (HEP81_02481); 3-isopropylmalate/(R)-2-methylmalate dehydratase small subunit: leuD (HEP81_02480). Then: (2R,3S)-3-Isopropylmalate <=> 2-Isopropylmaleate + H2O (R04001, EC 4.2.1.33). Catalysed by 3-isopropylmalate/(R)-2-methylmalate dehydratase large subunit: leuC; 3-isopropylmalate/(R)-2-methylmalate dehydratase small subunit: leuD.
Step 3: (2R,3S)-3-Isopropylmalate => 4-Methyl-2-oxopentanoate. (2R,3S)-3-Isopropylmalate + NAD+ <=> (2S)-2-Isopropyl-3-oxosuccinate + NADH + H+ (R04426, EC 1.1.1.85). Catalysed by 3-isopropylmalate dehydrogenase: HEP81_02521. Then: 4-Methyl-2-oxopentanoate + CO2 <=> (2S)-2-Isopropyl-3-oxosuccinate (R01652). Non-enzymatic.

C10-C20 isoprenoid biosynthesis, bacteria (module M00364, complete in this genome)
Step 1: Dimethylallyl diphosphate + Isopentenyl diphosphate <=> Geranyl diphosphate. Dimethylallyl diphosphate + Isopentenyl diphosphate <=> Diphosphate + Geranyl diphosphate (R01658, EC 2.5.1.1). Catalysed by geranylgeranyl diphosphate synthase, type I: HEP81_00014, HEP81_01169, HEP81_02775, HEP81_07750, HEP81_07768, HEP81_07864, HEP81_07982.
Step 2: Geranyl diphosphate + Isopentenyl diphosphate <=> trans,trans-Farnesyl diphosphate. Geranyl diphosphate + Isopentenyl diphosphate <=> Diphosphate + trans,trans-Farnesyl diphosphate (R02003, EC 2.5.1.10). Catalysed by geranylgeranyl diphosphate synthase, type I: HEP81_00014, HEP81_01169, HEP81_02775, HEP81_07750, HEP81_07768, HEP81_07864, HEP81_07982.
Step 3: trans,trans-Farnesyl diphosphate + Isopentenyl diphosphate <=> Geranylgeranyl diphosphate. trans,trans-Farnesyl diphosphate + Isopentenyl diphosphate <=> Diphosphate + Geranylgeranyl diphosphate (R02061, EC 2.5.1.29). Catalysed by geranylgeranyl diphosphate synthase, type I: HEP81_00014, HEP81_01169, HEP81_02775, HEP81_07750, HEP81_07768, HEP81_07864, HEP81_07982.

Lysine biosynthesis, DAP aminotransferase pathway, aspartate => lysine (module M00527, partly present)
Step 1: L-Aspartate <=> 4-Phospho-L-aspartate. Reaction R00480 (HEP81_03660), as in step 1 of module M00018.
Step 2: 4-Phospho-L-aspartate <=> L-Aspartate 4-semialdehyde. Reaction R02291 (HEP81_03659, HEP81_05128), as in step 2 of module M00018.
Step 3: L-Aspartate 4-semialdehyde <=> (2S,4S)-4-Hydroxy-2,3,4,5-tetrahydrodipicolinate. L-Aspartate 4-semialdehyde + Pyruvate <=> (2S,4S)-4-Hydroxy-2,3,4,5-tetrahydrodipicolinate + H2O (R10147, EC 4.3.3.7). Catalysed by 4-hydroxy-tetrahydrodipicolinate synthase: dapA (HEP81_02320), HEP81_05261, HEP81_05871.
